Aminosugar metabolism in Escherichia coli P0299483 1
Subsystem of AGORA2 Escherichia coli P0299483 1, a genome-scale metabolic model of Escherichia coli P0299483 1, version 2.01. It holds 13 reactions and 12 genes.

1. N-Acetylneuraminate lyase, EC 4.1.3.3
   N-acetylneuraminate -> N-acetyl-D-mannosamine + Pyruvate  (cytosol)
   Genes: ECP02994831_RS19325
   Rhea 23299; KEGG R01811; MetaNetX MNXR95296

2. N-Acetyl-D-Mannosamine Kinase, EC 2.7.1.60
   N-acetyl-D-mannosamine + ATP -> N-acetyl-D-mannosamine 6-phosphate(2-) + ADP + H+  (cytosol)
   Genes: ECP02994831_RS19310
   Rhea 25256; KEGG R02705; MetaNetX MNXR95805

3. N-acetylmannosamine 6-phosphate epimerase, EC 5.1.3.9
   N-acetyl-D-mannosamine 6-phosphate(2-) <-> N-acetyl-D-glucosamine 6-phosphate(2-)  (cytosol)
   Genes: ECP02994831_RS19315
   MetaNetX MNXR81674

4. N-Acetylglucosamine-6-Phosphate Deacetylase, EC 3.5.1.25
   N-acetyl-D-glucosamine 6-phosphate(2-) + H2O -> Acetate + D-Glucosamine 6-phosphate  (cytosol)
   Genes: ECP02994831_RS04515
   Rhea 22939; KEGG R02059; MetaNetX MNXR95528

5. Glucosamine-6-Phosphate Deaminase, EC 3.5.99.6
   D-Glucosamine 6-phosphate + H2O -> D-Fructose 6-phosphate + Ammonium  (cytosol)
   Genes: ECP02994831_RS04520
   Rhea 12175; KEGG R00765; MetaNetX MNXR99905

6. Glutamine-Fructose-6-Phosphate Transaminase, EC 2.6.1.16
   D-Fructose 6-phosphate + L-glutamine -> D-Glucosamine 6-phosphate + L-glutamate  (cytosol)
   Genes: 1125648.3.4282.peg
   MetaNetX MNXR100107

7. UDP-N-acetyl-D-glucosamine 2-epimerase (Hydrolysis), EC 3.2.1.183, 5.1.3.14, 5.1.3.7
   H2O + UDP-N-acetyl-alpha-D-glucosamine(2-) <-> N-acetyl-D-mannosamine + H+ + UDP  (cytosol)
   Genes: ECP02994831_RS22415
   KEGG R00414; MetaNetX MNXR105025

8. UDP-N-Acetylglucosamine Diphosphorylase, EC 2.7.7.23
   N-Acetyl-D-glucosamine 1-phosphate + H+ + UTP -> Diphosphate + UDP-N-acetyl-alpha-D-glucosamine(2-)  (cytosol)
   Genes: 1125648.3.4283_5_4.peg
   MetaNetX MNXR105033

9. UDP-N-acetylglucosamine 2-epimerase, EC 5.1.3.14
   UDP-N-acetyl-alpha-D-glucosamine(2-) <-> UDP-N-acetyl-D-mannosamine  (cytosol)
   Genes: ECP02994831_RS22415
   MetaNetX MNXR55976

10. UDP-N-acetyl-D-mannosamine oxidoreductase, EC 1.1.1.336
   H2O + 2 NAD+ + UDP-N-acetyl-D-mannosamine -> 3 H+ + 2 NADH + UDP-N-acetyl-D-mannosaminouronate  (cytosol)
   Genes: ECP02994831_RS22420
   MetaNetX MNXR55975

11. UDP-N-Acetylglucosamine 4-Epimerase, EC 5.1.3.7
   UDP-N-acetyl-alpha-D-glucosamine(2-) <-> UDP-N-acetyl-D-galactosamine(2-)  (cytosol)
   Genes: ECP02994831_RS04715 or ECP02994831_RS04715
   MetaNetX MNXR55978

12. UDP-N-acetylglucosamine acyltransferase, EC 2.3.1.129
   (R)-3-Hydroxytetradecanoyl-[acyl-carrier protein] + UDP-N-acetyl-alpha-D-glucosamine(2-) <-> acyl carrier protein + UDP-3-O-(3-hydroxytetradecanoyl)-N-acetylglucosamine  (cytosol)
   Genes: ECP02994831_RS02000
   MetaNetX MNXR38095

13. UDP-N-acetylglucosamine 1-carboxyvinyltransferase (EC 2.5.1.7)
   Phosphoenolpyruvate + UDP-N-acetyl-alpha-D-glucosamine(2-) <-> phosphate + UDP-N-acetyl-3-O-(1-carboxyvinyl)-D-glucosamine  (cytosol)
   Genes: ECP02994831_RS19175
   MetaNetX MNXR55980

Genes: ECP02994831_RS19325, ECP02994831_RS04515, ECP02994831_RS19315, ECP02994831_RS19310, ECP02994831_RS04520, 1125648.3.4282.peg, ECP02994831_RS22420, ECP02994831_RS22415, ECP02994831_RS04715, ECP02994831_RS02000, ECP02994831_RS19175, 1125648.3.4283_5_4.peg